One subsystem of 1-D-2-2s-3 (bnsb-lab-iith/NAViFluX), a genome-scale metabolic model of Aspergillus fumigatus Af293: 11 reactions and 33 genes.
The model file names no subsystems; reactions are grouped by the subsystem or pathway that their identifiers have in BiGG, VMH, KEGG or MetaCyc, so a group may be only a fragment of its pathway.

1. UDP-D-glucuronate carboxy-lyase (UDP-D-xylose-forming), EC 4.1.1.35
   UDP-glucuronate ⇌ UDP-alpha-D-xylose + CO2  (cytosol)

2. UDP-D-galacturonate:1,4-alpha-poly-D-galacturonate 4-alpha-D-galacturonosyltransferase, EC 2.4.1.43
   UDP-D-galacturonate + H2O ⇌ pectin + UDP  (cytosol)

3. cellobiose glucohydrolase, EC 3.2.1.21, 3.2.1.74
   H2O + Cellobiose → 2 D-glucose  (cytosol)
   Genes: exg18 or AFUA_3G00230 or AFUA_3G12600 or exg21 or exg19 or AFUA_6G12010 or exg17 or AFUA_6G14600 or exg14 or AFUA_1G14710 or AFUA_1G16400

4. UDPglucose:D-glucose-6-phosphate 1-alpha-D-glucosyltransferase, EC 2.4.1.15
   alpha-D-glucose 6-phosphate + UDP-glucose → UDP + alpha,alpha-trehalose 6-phosphate  (cytosol)
   Genes: (tpsB or tpsC or tpsD or tpsA) and orlA and (AFUA_2G04020 or AFUA_7G03940)

5. alpha,alpha-Trehalose-6-phosphate phosphoglucohydrolase, EC 3.2.1.93
   H2O + alpha,alpha-trehalose 6-phosphate → D-glucose + D-glucose 6-phosphate  (cytosol)
   Genes: AFUA_3G07380

6. UDPglucose:1,3-beta-D-glucan 3-beta-D-glucosyltransferase, EC 2.4.1.34
   H2O + 3 UDP-glucose → 3 UDP + 1,3-beta-D-Glucan  (cytosol)
   Genes: AFUA_5G05770 or (fks1 and AFUA_5G02760)

7. alpha,alpha-trehalose glucohydrolase, EC 3.2.1.28
   H2O + alpha,alpha-Trehalose → 2 D-glucose  (cytosol)
   Genes: nth1 or treA

8. 1,3-beta-D-Glucan glucanohydrolase, EC 3.2.1.39, 3.2.1.58
   1,3-beta-D-Glucan + 2 H2O → 3 D-glucose  (extracellular space)
   Genes: bgt1 or exg6 or bgt2 or exg9 or exg2 or exg7 or exg1 or exgO or exg5

9. 1,3-beta-Glucan glucohydrolase, EC 3.2.1.58
   1,3-beta-D-Glucan + 2 H2O → 3 alpha-D-glucose  (extracellular space)
   Genes: bgt1 or exg6 or exg9 or exg2 or exg7 or exg1 or exgO or exg5

10. alpha,alpha-trehalose glucohydrolase, EC 3.2.1.28
   H2O + alpha,alpha-Trehalose → 2 alpha-D-glucose  (cytosol)
   Genes: nth1 or treA

11. cellobiose glucohydrolase, EC 3.2.1.21
   H2O + Cellobiose ⇌ 2 beta-D-glucose  (cytosol)
   Genes: exg18 or AFUA_3G00230 or AFUA_3G12600 or exg21 or exg19 or AFUA_6G12010 or exg17 or AFUA_6G14600 or exg14 or AFUA_1G14710 or AFUA_1G16400

Genes: exg18, AFUA_3G00230, AFUA_3G12600, exg21, exg19, AFUA_6G12010, exg17, AFUA_6G14600, exg14, AFUA_1G14710, AFUA_1G16400, AFUA_3G07380, tpsB, tpsC, tpsD, tpsA, orlA, AFUA_2G04020, AFUA_7G03940, AFUA_5G05770, fks1, AFUA_5G02760, nth1, treA, bgt1, exg6, bgt2, exg9, exg2, exg7, exg1, exgO, exg5

Subsystem: Starch and sucrose metabolism